One subsystem of SRR9206217.asm1 (Gibbons-Lab/2021_microbiome_course_data), a genome-scale metabolic model of an organism or community that the file does not name: 3 reactions and 1 gene.
The model file names no subsystems; reactions are grouped by the subsystem or pathway that their identifiers have in BiGG, VMH, KEGG or MetaCyc, so a group may be only a fragment of its pathway.

1. P52O
   2-Oxoglutarate + Pyridoxamine 5'-phosphate => D-Glutamate + Pyridoxal 5'-phosphate  (cytosol)

2. Pyridoxine oxidase, EC 1.1.3.12, 1.4.3.5
   O2 + Pyridoxine => Hydrogen peroxide + Pyridoxal  (cytosol)

3. Pyridoxine:NADP+ 4-oxidoreductase, EC 1.1.1.65
   H+ + NADPH + Pyridoxal => NADP+ + Pyridoxine  (cytosol)
   Genes: k141_42_2

Subsystem: Vitamin B6 metabolism